One subsystem of A_ory_gurobi (Anna-cell/mimeco), a genome-scale metabolic model of an organism or community that the file does not name: 41 reactions and 19 genes.
The model file names no subsystems; reactions are grouped by the subsystem or pathway that their identifiers have in BiGG, VMH, KEGG or MetaCyc, so a group may be only a fragment of its pathway.

- 4-Aminobutanoate [extracellular space] + H+ [extracellular space] → 4-Aminobutanoate [cytosol] + H+ [cytosol]. 4 aminobutyrate reversible transport in via proton symport, encoded by WP_089178717.1.
- Acetaldehyde [extracellular space] ⇌ Acetaldehyde [cytosol]. Acetaldehyde reversible transport, spontaneous (no gene).
- 2-Oxoglutarate [extracellular space] + H+ [extracellular space] → 2-Oxoglutarate [cytosol] + H+ [cytosol]. 2 oxoglutarate reversible transport via symport, encoded by WP_089178833.1 or WP_089179101.1.
- L-Arginine [extracellular space] + H+ [extracellular space] → L-Arginine [cytosol] + H+ [cytosol]. L arganine reversible transport via proton symport, encoded by WP_006117460.1.
- L-Arginine [extracellular space] ⇌ L-Arginine [cytosol]. ARGtiDF, encoded by WP_089178912.1.
- Benzoate [extracellular space] ⇌ Benzoate [cytosol]. Benzoate transport (diffusion), spontaneous (no gene).
- Deoxyadenosine [extracellular space] + H+ [extracellular space] → Deoxyadenosine [cytosol] + H+ [cytosol]. Deoxyadenosine transport in via proton symport, encoded by WP_089178711.1.
- Fe2+ [extracellular space] → Fe2+ [cytosol]. Iron  II  transport, encoded by WP_193561125.1.
- Fumarate [extracellular space] + 2 H+ [extracellular space] → Fumarate [cytosol] + 2 H+ [cytosol]. Fumarate transport via proton symport (2 H), encoded by WP_006117331.1.
- D-Glucose [extracellular space] + H+ [extracellular space] → D-Glucose [cytosol] + H+ [cytosol]. D-glucose transport in via proton symport, encoded by WP_089178340.1.
- Glycerol [cytosol] ⇌ Glycerol [extracellular space]. Glycerol transport via channel, encoded by WP_006115320.1.
- Guanosine [extracellular space] + H+ [extracellular space] → Guanosine [cytosol] + H+ [cytosol]. Guanosine transport in via proton symport, encoded by WP_089178711.1.
- Guanine [extracellular space] ⇌ Guanine [cytosol]. Guanine transport, encoded by WP_089178475.1.
- Guanine [extracellular space] + H+ [extracellular space] → Guanine [cytosol] + H+ [cytosol]. Guanine reversible transport via proton symport, encoded by WP_089179319.1.
- H2O [extracellular space] ⇌ H2O [cytosol]. H2O transport via diffusion, spontaneous (no gene).
- H+ [extracellular space] + Hypoxanthine [extracellular space] → H+ [cytosol] + Hypoxanthine [cytosol]. Hypoxanthine reversible transport via proton symport, encoded by WP_089179319.1.
- H+ [extracellular space] + Potassium [extracellular space] → H+ [cytosol] + Potassium [cytosol]. Potassium reversible transport  via proton symport, encoded by WP_089179624.1.
- L-Lysine [extracellular space] ⇌ L-Lysine [cytosol]. LYStiDF, encoded by WP_089178912.1.
- H+ [extracellular space] + L-Lactate [extracellular space] → H+ [cytosol] + L-Lactate [cytosol]. L lactate reversible transport via proton symport, encoded by WP_197051019.1.
- 2 H+ [extracellular space] + L-Malate [extracellular space] → 2 H+ [cytosol] + L-Malate [cytosol]. Malate transport via proton symport (2 H), encoded by WP_006117331.1.
- Sodium [extracellular space] → Sodium [cytosol]. Sodium transport (uniport), encoded by WP_089178589.1.
- Ammonium [extracellular space] ⇌ Ammonium [cytosol]. Ammonia reversible transport, encoded by WP_370512890.1.
- H+ [extracellular space] + L-Proline [extracellular space] → H+ [cytosol] + L-Proline [cytosol]. L proline reversible transport via proton symport, encoded by WP_089179513.1 or WP_238331282.1.
- H+ [extracellular space] + Pyruvate [extracellular space] → H+ [cytosol] + Pyruvate [cytosol]. Pyruvate transport in via proton symport, encoded by WP_089178558.1.
- H+ [extracellular space] + Spermidine [cytosol] → H+ [cytosol] + Spermidine [extracellular space]. Spermidine transport in via proton antiport, no gene assigned.
- Thymine [extracellular space] ⇌ Thymine [cytosol]. Thymine reversible transport via facilated diffusion, encoded by WP_089178475.1.
- Uracil [extracellular space] ⇌ Uracil [cytosol]. Uracil transport via facilated diffusion, encoded by WP_089178475.1.
- Urea [extracellular space] ⇌ Urea [cytosol]. Urea transport via facilitate diffusion, encoded by WP_089178589.1.
- H+ [extracellular space] + Xanthosine [extracellular space] → H+ [cytosol] + Xanthosine [cytosol]. Xanthosine transport in via proton symport, encoded by WP_089178711.1.
- Ornithine [extracellular space] ⇌ Ornithine [cytosol]. Ornithine transport via diffusion, encoded by WP_089178912.1.
- Ornithine [cytosol] + Putrescine [extracellular space] ⇌ Ornithine [extracellular space] + Putrescine [cytosol]. Putrescine/ornithine antiporter, no gene assigned.
Boundary reactions, cytosol, both ways: 2 methylbutyraldehyde; Phenylacetaldehyde.
Boundary reactions, extracellular space, both ways: Ethanolamine; Glycolaldehyde; Glycolate; Nitric oxide; Octadecenoate (n-C18:1); Protoheme; D-Xylose.
Boundary reactions, extracellular space, leaves the system: NMN.

Subsystem: Transport, extracellular